One subsystem of ijo1366_netrxn_irreversible (dmccloskey/SBaaS), a genome-scale metabolic model of Escherichia coli str. K-12 substr. MG1655: 15 reactions and 23 genes.

- 2 Chloride [periplasm] + H+ [cytoplasm] -> 2 Chloride [cytoplasm] + H+ [periplasm]. chloride transport out via proton antiport (2:1) (periplasm), encoded by clcA or clcB.
- Co2+ [periplasm] -> Co2+ [cytoplasm]. cobalt transport in via permease (no H+), encoded by zupT or corA.
- Cu2+ [periplasm] -> Cu2+ [cytoplasm]. copper transport in via permease (no H+), encoded by zupT.
- Fe2+ [periplasm] -> Fe2+ [cytoplasm]. iron (+2) transport in via permease (no H+), encoded by zupT.
- potassium [periplasm] + H+ [periplasm] -> potassium [cytoplasm] + H+ [cytoplasm]. potassium transport in via proton symport (periplasm), encoded by (sapD and trkA and trkH) or kch or (sapD and trkA and trkG) or kup.
- magnesium [periplasm] + 2 H+ [cytoplasm] -> magnesium [cytoplasm] + 2 H+ [periplasm]. magnesium (Mg+2) transport in/out via proton antiport (periplasm), no gene assigned.
- Mn2+ [periplasm] -> Mn2+ [cytoplasm]. manganese transport in via permease (no H+), encoded by zupT.
- H2O [cytoplasm] + Molybdate [periplasm] + ATP [cytoplasm] -> Phosphate [cytoplasm] + H+ [cytoplasm] + ADP [cytoplasm] + Molybdate [cytoplasm]. molybdate transport via ABC system (periplasm) (EC 3.6.3.29), encoded by (modA and modB and modC) or (cysA and cysU and cysW and sbp) or (cysA and cysP and cysU and cysW).
- Ammonium [periplasm] -> Ammonium [cytoplasm]. ammonia reversible transport (periplasm), encoded by amtB (can also be spontaneous).
- nickel [periplasm] -> nickel [cytoplasm]. nickel (+2) transport in via permease (no H+), encoded by corA.
- O2 [periplasm] -> O2 [cytoplasm]. o2 transport via diffusion (periplasm), spontaneous (no gene).
- H+ [periplasm] + Phosphate [periplasm] -> H+ [cytoplasm] + Phosphate [cytoplasm]. phosphate reversible transport via symport (periplasm), encoded by pitB or pitA.
- H+ [periplasm] + Sulfate [periplasm] -> Sulfate [cytoplasm] + H+ [cytoplasm]. sulfate transport in via proton symport (periplasm to cytoplasm), encoded by dauA.
- Zinc [periplasm] -> Zinc [cytoplasm]. zinc transport in via permease (no H+), encoded by zupT.
- Sodium [cytoplasm] + Calcium [periplasm] -> Sodium [periplasm] + Calcium [cytoplasm]. CAt6pp_reverse, encoded by yrbG.

Subsystem: Inorganic Ion Transport and Metabolism